Cardiolipin Biosynthesis CL(18:2(9Z,11Z)/20:4(5Z,8Z,11Z,14Z)/16:1(9Z)/18:1(9Z)) (SMP0656386)

Organism: Rattus norvegicus
Category: Metabolite Pathway / Metabolic
Propagated by homology from SMP0216598

Summary:
Cardiolipin (CL) is an important component of the inner mitochondrial membrane where it constitutes about 20% of the total lipid composition. It is essential for the optimal function of numerous enzymes that are involved in mitochondrial energy metabolism (Wikipedia). Cardiolipin biosynthesis occurs mainly in the mitochondria, but there also exists an alternative synthesis route for CDP-diacylglycerol that takes place in the endoplasmic reticulum. This second route may supplement this pathway. All membrane-localized enzymes are coloured dark green in the image. First, dihydroxyacetone phosphate (or glycerone phosphate) from glycolysis is used by the cytosolic enzyme glycerol-3-phosphate dehydrogenase [NAD(+)] to synthesize sn-glycerol 3-phosphate. Second, the mitochondrial outer membrane enzyme glycerol-3-phosphate acyltransferase esterifies an acyl-group to the sn-1 position of sn-glycerol 3-phosphate to form 1-acyl-sn-glycerol 3-phosphate (lysophosphatidic acid or LPA). Third, the enzyme 1-acyl-sn-glycerol-3-phosphate acyltransferase converts LPA into phosphatidic acid (PA or 1,2-diacyl-sn-glycerol 3-phosphate) by esterifying an acyl-group to the sn-2 position of the glycerol backbone. PA is then transferred to the inner mitochondrial membrane to continue cardiolipin synthesis. Fourth, magnesium-dependent phosphatidate cytidylyltransferase catalyzes the conversion of PA into CDP-diacylglycerol. Fifth, CDP-diacylglycerol--glycerol-3-phosphate 3-phosphatidyltransferase synthesizes phosphatidylglycerophosphate (PGP). Sixth, phosphatidylglycerophosphatase and protein-tyrosine phosphatase dephosphorylates PGP to form phosphatidylglycerol (PG). Last, cardiolipin synthase catalyzes the synthesis of cardiolipin by transferring a phosphatidyl group from a second CDP-diacylglycerol to PG. It requires a divalent metal cation cofactor.

References:
PMID 15057822, PMID 22673903, PMID 15489334, PMID 15632090